Nucleotide Salvage Pathway in Lachnospiraceae bacterium KH1P17
Subsystem of EMBL GEMs Lachnospiraceae bacterium KH1P17, a genome-scale metabolic model of Lachnospiraceae bacterium KH1P17. It holds 78 reactions and 55 genes.
The model file names no subsystems; reactions are grouped by the subsystem or pathway that their identifiers have in BiGG, VMH, KEGG or MetaCyc, so a group may be only a fragment of its pathway.

reaction | equation | compartment | EC | gene rule | PMID
ADK1: Adenylate kinase | AMP + ATP <=> 2 ADP | cytosol | 2.7.4.3 | WP_079484368.1 | -
ADK3: Adentylate kinase (GTP) | AMP + GTP <=> ADP + GDP | cytosol | 2.7.4.4 | WP_079484368.1 or WP_079486135.1 | -
ADNCYC: Adenylate cyclase | ATP => CAMP + Diphosphate | cytosol | 4.6.1.1 | - | -
PDE1: 3',5'-cyclic-nucleotide phosphodiesterase | CAMP + H2O => AMP + H+ | cytosol | 3.1.4.53 | WP_079483744.1 or WP_079483745.1 or WP_079485353.1 | -
ADNK1: Adenosine kinase | Adenosine + ATP => ADP + AMP + H+ | cytosol | 2.7.1.74 | WP_079484368.1 | -
ATPHs: ATP amine hydrolysis (spontaneous) | ATP + H+ + H2O => ITP + Ammonium | cytosol | 3.5.4.18 | none (spontaneous) | -
ADK4: Adentylate kinase (ITP) | AMP + ITP <=> ADP + IDP | cytosol | - | WP_079484368.1 | -
NTP10: Nucleoside-triphosphatase (ITP) | H2O + ITP => H+ + IDP + Phosphate | cytosol | 3.6.1.5 | WP_079485285.1 or WP_079486531.1 | -
NTPP9: Nucleoside triphosphate pyrophosphorylase (itp) | H2O + ITP => H+ + IMP + Diphosphate | cytosol | 3.6.1.8 | WP_079484204.1 | -
CYTD: Cytidine deaminase | Cytidine + H+ + H2O => Ammonium + Uridine | cytosol | 3.5.4.5 | WP_079482975.1 | -
PYNP2r: Pyrimidine-nucleoside phosphorylase (uracil) | Phosphate + Uridine <=> Alpha-D-Ribose 1-phosphate + Uracil | cytosol | 2.4.2.3 | WP_079482974.1 | -
PUNP1: Purine-nucleoside phosphorylase (Adenosine) | Adenosine + Phosphate <=> Adenine + Alpha-D-Ribose 1-phosphate | cytosol | 2.4.2.1 | WP_079482602.1 | -
ADD: Adenine deaminase | Adenine + H+ + H2O => Hypoxanthine + Ammonium | cytosol | 3.5.4.2 | WP_079484140.1 | -
HXAND: Hypoxanthine dehydrogenase | H2O + Hypoxanthine + NAD+ => H+ + NADH + Xanthine | cytosol | 1.17.1.4 | WP_079484563.1 or (WP_079483871.1 and WP_079483874.1 and WP_079483876.1) | -
PUNP7: Purine-nucleoside phosphorylase (Xanthosine) | Phosphate + Xanthosine <=> Alpha-D-Ribose 1-phosphate + Xanthine | cytosol | 2.4.2.1 | WP_079482602.1 | -
PUNP3: Purine-nucleoside phosphorylase (Guanosine) | Guanosine + Phosphate <=> Guanine + Alpha-D-Ribose 1-phosphate | cytosol | 2.4.2.15 | WP_079482602.1 | -
GUAD: Guanine deaminase | Guanine + H+ + H2O => Ammonium + Xanthine | cytosol | 3.5.4.3 | WP_079486182.1 | -
XAND: Xanthine dehydrogenase | H2O + NAD+ + Xanthine => H+ + NADH + Urate | cytosol | 1.17.1.4 | WP_079484563.1 or (WP_079483871.1 and WP_079483874.1 and WP_079483876.1) | -
XPPT: Xanthine phosphoribosyltransferase | 5-Phospho-alpha-D-ribose 1-diphosphate + Xanthine => Diphosphate + Xanthosine 5'-phosphate | cytosol | 2.4.2.8 | WP_079483962.1 or WP_079486184.1 | -
GUAPRT: Guanine phosphoribosyltransferase | Guanine + 5-Phospho-alpha-D-ribose 1-diphosphate => GMP + Diphosphate | cytosol | 2.4.2.8 | WP_079483877.1 or WP_079486092.1 | -
GK1: Guanylate kinase (GMP:ATP) | ATP + GMP <=> ADP + GDP | cytosol | 2.7.4.8 | WP_079485164.1 or WP_079486135.1 | -
PUNP4: Purine-nucleoside phosphorylase (Deoxyguanosine) | Deoxyguanosine + Phosphate <=> 2-Deoxy-D-ribose 1-phosphate + Guanine | cytosol | 2.4.2.4 | WP_079482602.1 | -
DURIPP: Deoxyuridine phosphorylase | Deoxyuridine + Phosphate <=> 2-Deoxy-D-ribose 1-phosphate + Uracil | cytosol | 2.4.2.4 | WP_079482602.1 | -
PUNP2: Purine-nucleoside phosphorylase (Deoxyadenosine) | Deoxyadenosine + Phosphate <=> 2-Deoxy-D-ribose 1-phosphate + Adenine | cytosol | 2.4.2.1 | WP_079482602.1 | -
PUNP6: Purine-nucleoside phosphorylase (Deoxyinosine) | Deoxyinosine + Phosphate <=> 2-Deoxy-D-ribose 1-phosphate + Hypoxanthine | cytosol | 2.4.2.4 | WP_079482602.1 | -
HXPRT: Hypoxanthine phosphoribosyltransferase (Hypoxanthine) | Hypoxanthine + 5-Phospho-alpha-D-ribose 1-diphosphate => IMP + Diphosphate | cytosol | 2.4.2.8 | WP_079486092.1 | -
PUNP5: Purine-nucleoside phosphorylase (Inosine) | Inosine + Phosphate <=> Hypoxanthine + Alpha-D-Ribose 1-phosphate | cytosol | 2.4.2.15 | WP_079482602.1 | -
ADPT: Adenine phosphoribosyltransferase | Adenine + 5-Phospho-alpha-D-ribose 1-diphosphate => AMP + Diphosphate | cytosol | 2.4.2.8 | WP_079483877.1 | -
UPPRT: Uracil phosphoribosyltransferase | 5-Phospho-alpha-D-ribose 1-diphosphate + Uracil => Diphosphate + UMP | cytosol | 2.4.2.9 | WP_079485768.1 | -
NTD2: 5'-nucleotidase (UMP) | H2O + UMP => Phosphate + Uridine | cytosol | 3.1.3.5 | WP_079482524.1 or WP_079483753.1 | -
URIK1: Uridine kinase  ATPUridine | ATP + Uridine => ADP + H+ + UMP | cytosol | 2.7.1.48 | WP_079484627.1 or WP_079485252.1 | -
UMPK: UMP kinase | ATP + UMP <=> ADP + UDP | cytosol | 2.7.4.4 | WP_079483711.1 or WP_079486561.1 | -
URIK2: Uridine kinase (GTP:Uridine) | GTP + Uridine => GDP + H+ + UMP | cytosol | 2.7.1.48 | WP_079484627.1 or WP_079485252.1 | -
CYTDK1: ATP:cytidine 5'-phosphotransferase | ATP + Cytidine => ADP + CMP + H+ | cytosol | 2.7.1.48 | WP_079484627.1 | -
CYTDK2: Cytidine kinase (GTP) | Cytidine + GTP => CMP + GDP + H+ | cytosol | 2.7.1.48 | WP_079484627.1 or WP_079485252.1 | -
CYTK1: Cytidylate kinase (CMP) | ATP + CMP <=> ADP + CDP | cytosol | 2.7.4.25 | WP_079486561.1 | -
RNDR3: Ribonucleoside-diphosphate reductase (CDP) | CDP + Reduced thioredoxin => DCDP + H2O + Oxidized thioredoxin | cytosol | 1.17.4.1 | WP_079482761.1 | -
CYTK2: Cytidylate kinase (dCMP) | ATP + DCMP <=> ADP + DCDP | cytosol | 2.7.4.25 | WP_079486561.1 | -
DADK: Deoxyadenylate kinase | ATP + DAMP <=> ADP + DADP | cytosol | 2.7.4.3 | WP_079482916.1 or WP_079484368.1 | -
DGUNC: Diguanylate cyclase | 2 GTP => 2 Diphosphate + Cyclic diguanosine monophosphate | cytosol | - | WP_079482801.1 or WP_079482912.1 or WP_079482947.1 or WP_079483158.1 or WP_079483750.1 or WP_079483960.1 or WP_079484145.1 or WP_079484288.1 or WP_079484635.1 or WP_079485178.1 or WP_079485416.1 or WP_079485718.1 or WP_079486212.1 or WP_079486636.1 | -
GTPH1: GTP diphosphohydrolase | GTP + 2 H2O => GMP + 2 H+ + 2 Phosphate | cytosol | 3.6.1.5 | WP_079485114.1 | -
GTPHs: GTP amine hydrolysis (spontaneous) | GTP + H+ + H2O => Ammonium + XTP | cytosol | - | none (spontaneous) | -
NTPP11: Nucleoside triphosphate pyrophosphorylase (xtp) | H2O + XTP => H+ + Diphosphate + Xanthosine 5'-phosphate | cytosol | 3.6.1.66 | WP_079484204.1 | -
LDGUNPD: Linear diguanylate phosphodiesterase | H2O + 5-Phosphoguanylyl(3->5)guanosine => 2 GMP + H+ | cytosol | - | - | -
NDPK2: Nucleoside-diphosphate kinase (ATP:UDP) | ATP + UDP <=> ADP + UTP | cytosol | 2.7.4.6 | - | -
RNTR4: Ribonucleoside triphosphate reductase  UTP | Reduced thioredoxin + UTP => DUTP + H2O + Oxidized thioredoxin | cytosol | 1.17.4.2 | WP_079482834.1 or WP_079483112.1 | -
DUTPDP: DUTP diphosphatase | DUTP + H2O => DUMP + H+ + Diphosphate | cytosol | 3.6.1.23 | WP_079482599.1 or WP_079485665.1 | -
NTD1: 5'-nucleotidase (dUMP) | DUMP + H2O => Deoxyuridine + Phosphate | cytosol | 3.1.3.89 | WP_079482524.1 or WP_079483753.1 or WP_079485093.1 | -
DURIK1: Deoxyuridine kinase (ATP:Deoxyuridine) | ATP + Deoxyuridine => ADP + DUMP + H+ | cytosol | 2.7.1.21 | - | -
TMDS: Thymidylate synthase | DUMP + 5,10-Methylenetetrahydrofolate => 7,8-Dihydrofolate + DTMP | cytosol | 2.1.1.45 | WP_079486485.1 | -
DTMPK: DTMP kinase | ATP + DTMP <=> ADP + DTDP | cytosol | 2.7.4.9 | - | -
NDPK4: Nucleoside-diphosphate kinase (ATP:dTDP) | ATP + DTDP <=> ADP + DTTP | cytosol | 2.7.4.6 | - | -
NTPP7: Nucleoside triphosphate pyrophosphorylase (dttp) | DTTP + H2O => DTMP + H+ + Diphosphate | cytosol | 3.6.1.19 | WP_079485665.1 | -
NTD5: 5'-nucleotidase (dTMP) | DTMP + H2O => Phosphate + Thymidine | cytosol | 3.1.3.89 | WP_079482524.1 or WP_079483753.1 or WP_079485093.1 | -
TMDK1: Thymidine kinase (ATP:thymidine) | ATP + Thymidine => ADP + DTMP + H+ | cytosol | 2.7.1.21 | - | -
URIDK2r: Uridylate kinase (dUMP) | ATP + DUMP <=> ADP + DUDP | cytosol | 2.7.4.9 | WP_079483711.1 or WP_079486561.1 | -
NNATr: Nicotinate-nucleotide adenylyltransferase | ATP + H+ + Nicotinate D-ribonucleotide <=> Deamino-NAD+ + Diphosphate | cytosol | 2.7.7.18 | WP_079483843.1 | -
NTD6: 5'-nucleotidase (dAMP) | DAMP + H2O => Deoxyadenosine + Phosphate | cytosol | 3.1.3.89 | WP_079485093.1 | -
NTP3: Nucleoside-triphosphatase (GTP) | GTP + H2O => GDP + H+ + Phosphate | cytosol | 3.6.5.6 | WP_079485285.1 or WP_079486531.1 | -
NTP5: Nucleoside-triphosphatase (CTP) | CTP + H2O => CDP + H+ + Phosphate | cytosol | 3.6.1.5 | WP_079485285.1 or WP_079486531.1 | -
NTPP2: Nucleoside triphosphate pyrophosphorylase (gtp) | GTP + H2O => GMP + H+ + Diphosphate | cytosol | 3.6.1.8 | WP_079485665.1 | -
NTPP4: Nucleoside triphosphate pyrophosphorylase (ctp) | CTP + H2O => CMP + H+ + Diphosphate | cytosol | 3.6.1.8 | WP_079483696.1 | -
RNDR1: Ribonucleoside-diphosphate reductase (ADP) | ADP + Reduced thioredoxin => DADP + H2O + Oxidized thioredoxin | cytosol | 1.17.4.1 | WP_079482761.1 | -
RNDR2: Ribonucleoside-diphosphate reductase (GDP) | GDP + Reduced thioredoxin => DGDP + H2O + Oxidized thioredoxin | cytosol | 1.17.4.1 | WP_079482761.1 | -
DGK1: Deoxyguanylate kinase (dGMP:ATP) | ATP + DGMP <=> ADP + DGDP | cytosol | 2.7.4.8 | WP_079485164.1 or WP_079486135.1 | -
RNDR4: Ribonucleoside-diphosphate reductase (UDP) | Reduced thioredoxin + UDP => DUDP + H2O + Oxidized thioredoxin | cytosol | 1.17.4.1 | WP_079482761.1 | -
RNTR1: Ribonucleoside triphosphate reductase  ATP | ATP + Reduced thioredoxin => DATP + H2O + Oxidized thioredoxin | cytosol | 1.17.4.2 | WP_079482834.1 or WP_079483112.1 | -
DATPHs: DATP amine hydrolysis (spontaneous) | DATP + H+ + H2O => DITP + Ammonium | cytosol | - | none (spontaneous) | -
NTPP10: Nucleoside triphosphate pyrophosphorylase (ditp) | DITP + H2O => DIMP + H+ + Diphosphate | cytosol | 3.6.1.66 | WP_079484204.1 | -
NTD12: 5'-nucleotidase (dIMP) | DIMP + H2O => Deoxyinosine + Phosphate | cytosol | - | WP_079485093.1 | -
RNTR2: Ribonucleoside triphosphate reductase  GTP | GTP + Reduced thioredoxin => DGTP + H2O + Oxidized thioredoxin | cytosol | 1.17.4.2 | WP_079482834.1 or WP_079483112.1 | -
NTPP1: Nucleoside triphosphate pyrophosphorylase (dgtp) | DGTP + H2O => DGMP + H+ + Diphosphate | cytosol | 3.6.1.19 | WP_079485665.1 | -
NTD8: 5'-nucleotidase (dGMP) | DGMP + H2O => Deoxyguanosine + Phosphate | cytosol | 3.1.3.89 | WP_079485093.1 | -
NTPTP1: Nucleoside triphosphate tripolyhydrolase | DGTP + H2O => Deoxyguanosine + Inorganic triphosphate | cytosol | 3.1.5.1 | WP_079485244.1 | -
RNTR3: Ribonucleoside triphosphate reductase  CTP | CTP + Reduced thioredoxin => DCTP + H2O + Oxidized thioredoxin | cytosol | 1.17.4.2 | WP_079482834.1 or WP_079483112.1 | -
NTPP3: Nucleoside triphosphate pyrophosphorylase (dctp) | DCTP + H2O => DCMP + H+ + Diphosphate | cytosol | 3.6.1.65 | WP_079483696.1 or WP_079485665.1 | -
NTD3: 5'-nucleotidase (dCMP) | DCMP + H2O => Deoxycytidine + Phosphate | cytosol | 3.1.3.89 | WP_079485093.1 | -
DCYTD: Deoxycytidine deaminase | Deoxycytidine + H+ + H2O => Deoxyuridine + Ammonium | cytosol | 3.5.4.5 | WP_079482975.1 | -

Genes: WP_079484140.1, WP_079484368.1, WP_079486135.1, WP_079483877.1, WP_079482975.1, WP_079484627.1, WP_079485252.1, WP_079486561.1, WP_079482916.1, WP_079485164.1, WP_079482801.1, WP_079482912.1, WP_079482947.1, WP_079483158.1, WP_079483750.1, WP_079483960.1, WP_079484145.1, WP_079484288.1, WP_079484635.1, WP_079485178.1, WP_079485416.1, WP_079485718.1, WP_079486212.1, WP_079486636.1, WP_079482602.1, WP_079482599.1, WP_079485665.1, WP_079485114.1, WP_079486182.1, WP_079486092.1, WP_079484563.1, WP_079483871.1, WP_079483874.1, WP_079483876.1, WP_079483843.1, WP_079482524.1, WP_079483753.1, WP_079485093.1, WP_079485285.1, WP_079486531.1, WP_079484204.1, WP_079483696.1, WP_079485244.1, WP_079483744.1, WP_079483745.1, WP_079485353.1, WP_079482974.1, WP_079482761.1, WP_079482834.1, WP_079483112.1, WP_079486485.1, WP_079483711.1, WP_079485768.1, WP_079483962.1, WP_079486184.1